Arginine and proline metabolism in Treponema medium ATCC 700293
Subsystem of EMBL GEMs Treponema medium ATCC 700293, a genome-scale metabolic model of Treponema medium ATCC 700293. It holds 14 reactions and 8 genes.
The model file names no subsystems; reactions are grouped by the subsystem or pathway that their identifiers have in BiGG, VMH, KEGG or MetaCyc, so a group may be only a fragment of its pathway.

1. Adenosylmethionine decarboxylase (ADMDC), EC 4.1.1.50
   S-Adenosyl-L-methionine + H+ -> S-Adenosylmethioninamine + CO2  (cytosol)

2. Spermidine synthase (SPMS), EC 2.5.1.16
   S-Adenosylmethioninamine + Putrescine -> 5-Methylthioadenosine + H+ + Spermidine  (cytosol)

3. Methylthioadenosine nucleosidase (MTAN), EC 3.2.2.9
   5-Methylthioadenosine + H2O -> 5-Methylthio-D-ribose + Adenine  (cytosol)
   Genes: WP_016523269.1

4. 5-methylthioribose kinase (MTRK), EC 2.7.1.100
   5-Methylthio-D-ribose + ATP -> ADP + H+ + 5-Methylthio-5-deoxy-D-ribose 1-phosphate  (cytosol)
   Genes: WP_016522579.1

5. 5-methylthioribose-1-phosphate isomerase (MTRI), EC 5.3.1.23
   5-Methylthio-5-deoxy-D-ribose 1-phosphate <-> 5-Methylthio-5-deoxy-D-ribulose 1-phosphate  (cytosol)
   Genes: WP_016522496.1

6. 5-Methylthio-5-deoxy-D-ribulose 1-phosphate dehydratase (MDRPD), EC 4.2.1.109
   5-Methylthio-5-deoxy-D-ribulose 1-phosphate -> H2O + 2,3-diketo-5-methylthio-1-phosphopentane  (cytosol)

7. 2 3 diketo 5 methylthio 1 phosphopentane degradation reaction (DKMPPD2)
   3 H2O + 2,3-diketo-5-methylthio-1-phosphopentane -> Formate + 6 H+ + Phosphate + 2-keto-4-methylthiobutyrate  (cytosol)

8. 2-keto-4-methylthiobutyrate transamination (UNK3), EC 2.6.1.5, 2.6.1.57
   L-Glutamate + 2-keto-4-methylthiobutyrate -> 2-Oxoglutarate + L-Methionine  (cytosol)
   Genes: WP_016523632.1

9. 4-aminobutyrate transaminase (ABTA), EC 2.6.1.19
   4-Aminobutanoate + 2-Oxoglutarate -> L-Glutamate + Succinic semialdehyde  (cytosol)

10. Gamma-hydroxybutyrate dehydrogenase (NADH) (GHBDHx), EC 1.1.1.61
   H+ + NADH + Succinic semialdehyde <-> Gamma-hydroxybutyrate + NAD+  (cytosol)

11. Putrescine Transaminase (PTRCTA), EC 2.6.1.82
   2-Oxoglutarate + Putrescine -> 4-Aminobutanal + L-Glutamate  (cytosol)

12. Aminobutyraldehyde dehydrogenase (ABUTD), EC 1.2.1.3
   4-Aminobutanal + H2O + NAD+ -> 4-Aminobutanoate + 2 H+ + NADH  (cytosol)
   Genes: WP_016522165.1

13. Ornithine carbamoyltransferase (OCBT), EC 2.1.3.3
   Carbamoyl phosphate + Ornithine <-> L-Citrulline + H+ + Phosphate  (cytosol)
   Genes: WP_016522451.1 or WP_016523105.1

14. Ornithine Decarboxylase (ORNDC), EC 4.1.1.17
   H+ + Ornithine -> CO2 + Putrescine  (cytosol)
   Genes: WP_016522989.1

Genes: WP_016522165.1, WP_016523269.1, WP_016522496.1, WP_016522579.1, WP_016522451.1, WP_016523105.1, WP_016522989.1, WP_016523632.1